AGORA2 Enterococcus faecalis TX1302: Cholesterol metabolism
Organism: Enterococcus faecalis TX1302
4 reactions and 5 genes.

reaction | equation | compartment | EC | gene rule | PMID
DMATT: Dimethylallyltranstransferase | Dimethylallyl diphosphate + Isopentenyl diphosphate -> Geranyl diphosphate + Diphosphate | cytosol | 2.5.1.1 | HMPREF9516_RS08870 and unknown genes | -
GRTT: Geranyltranstransferase | Geranyl diphosphate + Isopentenyl diphosphate -> Farnesyl diphosphate + Diphosphate | cytosol | 2.5.1.10 | unknown genes and HMPREF9516_RS08870 | -
FRTT: Farnesyltranstransferase | Farnesyl diphosphate + Isopentenyl diphosphate -> 2-trans,6-trans,10-trans-geranylgeranyl diphosphate(3-) + Diphosphate | cytosol | 2.5.1.29 | (HMPREF9516_RS11325 or HMPREF9516_RS16915) or HMPREF9516_RS16910 | -
FT: Farnesyltranstransferase (Trans, Trans, Cis-Geranylgeranyl Diphosphate-Generating) | Farnesyl diphosphate + Isopentenyl diphosphate -> Diphosphate + trans,trans,cis-Geranylgeranyl diphosphate | cytosol | 2.5.1.- | HMPREF9516_RS10320 | -

Genes: HMPREF9516_RS08870, HMPREF9516_RS11325, HMPREF9516_RS16915, HMPREF9516_RS16910, HMPREF9516_RS10320